LPL_RA5 (Devlin-Moyer/macaw): Phenylalanine, tyrosine and tryptophan biosynthesis
Organism: Lactiplantibacillus plantarum WCFS1
20 reactions and 18 genes.

1. L-arogenate:NAD+ oxidoreductase, EC 1.3.1.43, 1.3.1.79
   NAD+ + L-Arogenate ⇌ NADH + CO2 + H+ + L-Tyrosine  (system)
   Genes: lp_2034

2. N-(5-Phospho-D-ribosyl)anthranilate:pyrophosphate phosphoribosyl-transferase, EC 2.4.2.18
   Diphosphate + N-(5-Phospho-D-ribosyl)anthranilate ⇌ Anthranilate + 5-Phospho-alpha-D-ribose 1-diphosphate  (system)
   Genes: lp_1654 or lp_1653

3. chorismate pyruvate-lyase (amino-accepting; anthranilate-forming), EC 4.1.3.27
   Ammonia + Chorismate ⇌ H2O + Pyruvate + Anthranilate  (system)
   Genes: lp_1654 or lp_1652 or lp_1653

4. Chorismate pyruvate-lyase (amino-accepting), EC 4.1.3.27
   L-Glutamine + Chorismate ⇌ Pyruvate + L-Glutamate + Anthranilate  (system)
   Genes: lp_1654 or lp_1652 or lp_1653

5. Phosphoenolpyruvate:D-erythrose-4-phosphate C-(1-carboxyvinyl)transferase (phosphate hydrolysing, 2-carboxy-2-oxoethyl-forming), EC 2.5.1.54
   H2O + Phosphoenolpyruvate + D-Erythrose 4-phosphate ⇌ Orthophosphate + 2-Dehydro-3-deoxy-D-arabino-heptonate 7-phosphate  (system)
   Genes: lp_1085

6. 2-Dehydro-3-deoxy-D-arabino-heptonate 7-phosphate phosphate-lyase (cyclyzing), EC 4.2.3.4
   2-Dehydro-3-deoxy-D-arabino-heptonate 7-phosphate ⇌ Orthophosphate + 3-Dehydroquinate  (system)
   Genes: lp_2033 or lp_1086

7. L-quinate:NAD+ 3-oxidoreductase;, EC 1.1.1.24, 1.1.1.282
   NAD+ + Quinate ⇌ NADH + H+ + 3-Dehydroquinate  (system)
   Genes: lp_3498 or lp_3499 or lp_3494

8. 3-Dehydroquinate hydro-lyase, EC 4.2.1.10
   3-Dehydroquinate ⇌ H2O + 3-Dehydroshikimate  (system)
   Genes: lp_3493

9. Shikimate:NADP+ 3-oxidoreductase, EC 1.1.1.25, 1.1.1.282
   NADP+ + Shikimate ⇌ NADPH + H+ + 3-Dehydroshikimate  (system)
   Genes: lp_1084 or lp_3498 or lp_3499 or lp_3494

10. shikimate:NAD+ 3-oxidoreductase, EC 1.1.1.282
   NAD+ + Shikimate ⇌ NADH + H+ + 3-Dehydroshikimate  (system)
   Genes: lp_3498 or lp_3499 or lp_3494

11. L-quinate:NADP+ 3-oxidoreductase, EC 1.1.1.282
   NADP+ + Quinate ⇌ NADPH + H+ + 3-Dehydroquinate  (system)
   Genes: lp_3498 or lp_3499 or lp_3494

12. ATP:shikimate 3-phosphotransferase, EC 2.7.1.71
   ATP + Shikimate ⇌ ADP + Shikimate 3-phosphate  (system)
   Genes: lp_2033 or lp_1086

13. Phosphoenolpyruvate:3-phosphoshikimate 5-O-(1-carboxyvinyl)-transferase, EC 2.5.1.19
   Phosphoenolpyruvate + Shikimate 3-phosphate ⇌ Orthophosphate + 5-O-(1-Carboxyvinyl)-3-phosphoshikimate  (system)
   Genes: lp_2035

14. 5-O-(1-Carboxyvinyl)-3-phosphoshikimate phosphate-lyase (chorismate-forming), EC 4.2.3.5
   5-O-(1-Carboxyvinyl)-3-phosphoshikimate ⇌ Orthophosphate + Chorismate  (system)
   Genes: lp_2037

15. Chorismate pyruvatemutase, EC 5.4.99.5
   Chorismate ⇌ Prephenate  (system)
   Genes: lp_1085

16. Prephenate:NAD+ oxidoreductase(decarboxylating), EC 1.3.1.12
   NAD+ + Prephenate ⇌ NADH + CO2 + H+ + 3-(4-Hydroxyphenyl)pyruvate  (system)
   Genes: lp_2034

17. N-(5-Phospho-beta-D-ribosyl)anthranilate ketol-isomerase, EC 5.3.1.24
   N-(5-Phospho-D-ribosyl)anthranilate ⇌ 1-(2-Carboxyphenylamino)-1-deoxy-D-ribulose 5-phosphate  (system)
   Genes: lp_1655 or lp_1656

18. 1-(2-Carboxyphenylamino)-1-deoxy-D-ribulose-5-phosphate carboxy-lyase(cyclizing), EC 4.1.1.48
   1-(2-Carboxyphenylamino)-1-deoxy-D-ribulose 5-phosphate ⇌ H2O + CO2 + Indoleglycerol phosphate  (system)
   Genes: lp_1655

19. (1S,2R)-1-C-(indol-3-yl)glycerol 3-phosphate D-glyceraldehyde-3-phosphate-lyase, EC 4.1.2.8, 4.2.1.20
   Indoleglycerol phosphate ⇌ D-Glyceraldehyde 3-phosphate + Indole  (system)
   Genes: lp_1658 or lp_1657

20. L-serine hydro-lyase (adding indole; L-tryptophan-forming), EC 4.2.1.20, 4.2.1.122
   L-Serine + Indole ⇌ H2O + L-Tryptophan  (system)
   Genes: lp_1658 or lp_1657

Genes: lp_1658, lp_1657, lp_2034, lp_1654, lp_1652, lp_1653, lp_2037, lp_1085, lp_3498, lp_3499, lp_3494, lp_2033, lp_1086, lp_1084, lp_3493, lp_2035, lp_1655, lp_1656